Bifidobacterium_longum_NCC2705_SEED_model (dengxiao01/model_contorl): Transport, extracellular
Organism: Bifidobacterium longum NCC2705
21 reactions and 3 genes.
The model file names no subsystems; reactions are grouped by the subsystem or pathway that their identifiers have in BiGG, VMH, KEGG or MetaCyc, so a group may be only a fragment of its pathway.

1. mnxr100343c2c3
   glycerol [extracellular region] <=> glycerol [cytoplasm]
   Genes: peg.380

2. mnxr102090c2c3
   O2 [extracellular region] <=> O2 [cytoplasm]
   Genes: none (spontaneous)

3. mnxr146728c2c3
   urea [extracellular region] <=> urea [cytoplasm]
   Genes: none (spontaneous)

4. mnxr190535c2c3
   N-acetyl-D-mannosamine [extracellular region] + 2 H(+) [cytoplasm] + phosphoenolpyruvate [cytoplasm] <=> N-acetyl-D-mannosamine 6-phosphate [cytoplasm] + pyruvate [cytoplasm]
   Genes: peg.381 and peg.382

5. mnxr96810c2c3
   CO2 [extracellular region] <=> CO2 [cytoplasm]
   Genes: none (spontaneous)

6. mnxr98641c2c3
   H2O [cytoplasm] => H2O [extracellular region]
   Genes: none (spontaneous)

Boundary reactions, extracellular region, both ways: galactitol; glycerol; L-isoleucine; O2; L-phenylalanine; D-sorbitol; D-mannose; L-proline; urea; beta-D-glucosamine; D-glucose; Ca(2+); CO2; H2O; Fe(2+).